Lysine biosynthesis in an organism or community that the file does not name
Subsystem of CBE_2026 (Harry-Pollitt/cbe_draft_gem), a genome-scale metabolic model of an organism or community that the file does not name. It holds 3 reactions and 2 genes.
The model file names no subsystems; reactions are grouped by the subsystem or pathway that their identifiers have in BiGG, VMH, KEGG or MetaCyc, so a group may be only a fragment of its pathway.

1. L-2,3,4,5-tetrahydrodipicolinate N2-acetyltransferase (THPAT), EC 2.3.1.89, 2.3.1.-
   Acetyl-CoA + H2O + 2,3,4,5-Tetrahydrodipicolinate ⇌ Coenzyme A + N-Acetyl-L-2-amino-6-oxopimelate  (cytosol)
   Genes: LKBDOH_01070
   Rhea 13088, 13085; KEGG R04364; MetaNetX MNXR95864, MNXR190690

2. E N-acetyl-L,L-diaminopimelate aminotransferase (ADAPAT), EC 2.6.1.-
   L-Glutamate + N-Acetyl-L-2-amino-6-oxopimelate ⇌ 2-Oxoglutarate + N6-Acetyl-LL-2,6-diaminoheptanedioate  (cytosol)
   Rhea 25317, 25316; KEGG R04467; MetaNetX MNXR95434

3. N-acetyl-L,L-diaminopimelate deacetylase (DAPDA), EC 3.5.1.47
   H2O + N6-Acetyl-LL-2,6-diaminoheptanedioate ⇌ LL-2,6-Diaminoheptanedioate + Acetate  (cytosol)
   Genes: LKBDOH_02396
   Rhea 20408, 20407; KEGG R02733; MetaNetX MNXR95477, MNXR97140